One subsystem of SRR9222218.asm1 (Gibbons-Lab/2021_microbiome_course_data), a genome-scale metabolic model of an organism or community that the file does not name: 10 reactions and 12 genes.
The model file names no subsystems; reactions are grouped by the subsystem or pathway that their identifiers have in BiGG, VMH, KEGG or MetaCyc, so a group may be only a fragment of its pathway.

- 4-Aminobutanoate [periplasm] + ATP [cytosol] + H2O [cytosol] => 4-Aminobutanoate [cytosol] + ADP [cytosol] + H+ [cytosol] + Phosphate [cytosol]. GABA transport via ABC system  periplasm, encoded by k141_75_3.
- 5-Aminopentanoate [periplasm] + ATP [cytosol] + H2O [cytosol] => 5-Aminopentanoate [cytosol] + ADP [cytosol] + H+ [cytosol] + Phosphate [cytosol]. D amino valeric acid transport via ABC system  periplasm, encoded by k141_114_17 and k141_114_18 and k141_114_19 and k141_237_150.
- ATP [cytosol] + Beta alanylL alanine [periplasm] + H2O [cytosol] => ADP [cytosol] + Beta alanylL alanine [cytosol] + H+ [cytosol] + Phosphate [cytosol]. Beta alanyl L alanine transport via ABC system  periplasm, encoded by k141_195_64 and k141_195_67 and k141_31_29 and k141_31_30 and k141_31_33.
- ATP [cytosol] + Beta alanyl beta alanine [periplasm] + H2O [cytosol] => ADP [cytosol] + Beta alanyl beta alanine [cytosol] + H+ [cytosol] + Phosphate [cytosol]. Beta alanyl beta alanine transport via ABC system  periplasm, encoded by k141_195_64 and k141_195_67 and k141_31_29 and k141_31_30 and k141_31_33.
- ATP [cytosol] + Beta alanylL glycine [periplasm] + H2O [cytosol] => ADP [cytosol] + Beta alanylL glycine [cytosol] + H+ [cytosol] + Phosphate [cytosol]. Beta alanyl L glycine transport via ABC system  periplasm, encoded by k141_195_64 and k141_195_67 and k141_31_29 and k141_31_30 and k141_31_33.
- ATP [cytosol] + Beta alanylL leucine [periplasm] + H2O [cytosol] => ADP [cytosol] + Beta alanylL leucine [cytosol] + H+ [cytosol] + Phosphate [cytosol]. Beta alanyl L leucine transport via ABC system  periplasm, encoded by k141_195_64 and k141_195_67 and k141_31_29 and k141_31_30 and k141_31_33.
- ATP [cytosol] + Beta Alaninamide [periplasm] + H2O [cytosol] => ADP [cytosol] + Beta Alaninamide [cytosol] + H+ [cytosol] + Phosphate [cytosol]. Beta alanyl L alanine transport via ABC system  periplasm, encoded by k141_195_64 and k141_195_67 and k141_31_29 and k141_31_30 and k141_31_33.
- ATP [cytosol] + L-Carnosine [periplasm] + H2O [cytosol] => ADP [cytosol] + L-Carnosine [cytosol] + H+ [cytosol] + Phosphate [cytosol]. Carnosine transport via ABC system  periplasm, encoded by k141_195_64 and k141_195_67 and k141_31_29 and k141_31_30 and k141_31_33.
- ATP [cytosol] + H2O [cytosol] + Phenylacetaldehyde [periplasm] => ADP [cytosol] + H+ [cytosol] + Phenylacetaldehyde [cytosol] + Phosphate [cytosol]. Phenylacetaldehyde transport via ABC system  periplasm, encoded by k141_114_45.
- ATP [cytosol] + H2O [cytosol] + Urea [periplasm] => ADP [cytosol] + H+ [cytosol] + Phosphate [cytosol] + Urea [cytosol]. Urea transport via ABC system (periplasm), encoded by (k141_114_18 and k141_114_19 and k141_237_150) or (k141_114_19 and k141_237_150 and k141_237_153).

Genes: k141_75_3, k141_114_17, k141_114_18, k141_114_19, k141_237_150, k141_195_64, k141_195_67, k141_31_29, k141_31_30, k141_31_33, k141_114_45, k141_237_153

Subsystem: Transport, ABC system